Phenylalanine metabolism in Limosilactobacillus fermentum
Subsystem of Lactobacillus fermentum 28-3-CHN (Tjmoutinho/Lactobacillus), a genome-scale metabolic model of Limosilactobacillus fermentum. It holds 4 reactions and 5 genes.
The model file names no subsystems; reactions are grouped by the subsystem or pathway that their identifiers have in BiGG, VMH, KEGG or MetaCyc, so a group may be only a fragment of its pathway.

1. 2-phenylacetamide amidohydrolase (rxn01843_c), EC 3.5.1.4
   H2O + H+ + 2-Phenylacetamide ⇌ NH3 + PACT  (cytosol)
   Genes: 575599_._3_._peg_._1179

2. acetaldehyde:NAD+ oxidoreductase (CoA-acetylating) (rxn00171_c), EC 1.2.1.10
   NAD + CoA + Acetaldehyde ⇌ NADH + Acetyl-CoA + H+  (cytosol)
   Genes: 575599_._3_._peg_._1244

3. (S)-3-hydroxyacyl-CoA:NAD+ oxidoreductase (rxn04750_c), EC 1.1.1.157, 1.1.1.35
   NAD + 4 H+ + (3S)-3-Hydroxyadipyl-CoA ⇌ NADH + 3-Oxoadipyl-CoA  (cytosol)
   Genes: 575599_._3_._peg_._113 or 575599_._3_._peg_._113

4. L-Phenylalanine:2-oxoglutarate aminotransferase (rxn00493_c), EC 2.6.1.1, 2.6.1.5, 2.6.1.57
   2-Oxoglutarate + L-Phenylalanine ⇌ L-Glutamate + Phenylpyruvate  (cytosol)
   Genes: 575599_._3_._peg_._1003 or 575599_._3_._peg_._33